# Glycerophospholipid metabolism - Dehalobacter sp. DCA
KEGG pathway ded00564
Organism: Dehalobacter sp. DCA (Prokaryotes > Bacteria > Clostridia > Dehalobacter)
Genes are placed on KEGG's reference pathway by orthology. The organism may not use every step.
Class: Metabolism > Lipid metabolism

Reactions:
  Phosphatidate => CDP-diacylglycerol. CTP + Phosphatidate <=> Diphosphate + CDP-diacylglycerol (R01799, EC 2.7.7.41). Catalysed by phosphatidate cytidylyltransferase: DHBDCA_p2083.
  sn-Glycerol 3-phosphate <=> Glycerone phosphate. sn-Glycerol 3-phosphate + NAD+ <=> Glycerone phosphate + NADH + H+ (R00842, EC 1.1.1.94). Catalysed by glycerol-3-phosphate dehydrogenase (NAD(P)+): DHBDCA_p987.
  1-Acyl-sn-glycerol 3-phosphate => Phosphatidate. Phosphatidate + CoA <=> 1-Acyl-sn-glycerol 3-phosphate + Acyl-CoA (R02241, EC 2.3.1.51). Catalysed by 1-acyl-sn-glycerol-3-phosphate acyltransferase: DHBDCA_p993.
  sn-Glycerol 3-phosphate <=> Glycerone phosphate. sn-Glycerol 3-phosphate + NADP+ <=> Glycerone phosphate + NADPH + H+ (R00844, EC 1.1.1.94). Catalysed by glycerol-3-phosphate dehydrogenase (NAD(P)+): DHBDCA_p987.
  sn-Glycerol 3-phosphate => 1-Acyl-sn-glycerol 3-phosphate. Acyl phosphate + sn-Glycerol 3-phosphate <=> 1-Acyl-sn-glycerol 3-phosphate + Orthophosphate (R12241, EC 2.3.1.275). Catalysed by acyl phosphate:glycerol-3-phosphate acyltransferase: DHBDCA_p988.
  CDP-diacylglycerol => Phosphatidylglycerophosphate. CDP-diacylglycerol + sn-Glycerol 3-phosphate <=> CMP + Phosphatidylglycerophosphate (R01801, EC 2.7.8.5). Catalysed by CDP-diacylglycerol---glycerol-3-phosphate 3-phosphatidyltransferase: DHBDCA_p313.
  Phosphatidylglycerol => Cardiolipin. 2 Phosphatidylglycerol <=> Cardiolipin + Glycerol (R07390, EC 2.7.8.-). Catalysed by cardiolipin synthase A/B: DHBDCA_p1007, DHBDCA_p807.
